One subsystem of AGORA2 Acinetobacter baumannii AB 515 8, a genome-scale metabolic model of Acinetobacter baumannii AB 515 8, version 2.01: 15 reactions and 7 genes.

reaction | equation | compartment | EC | gene rule | PMID
8-amino-7-oxononanoate synthase | L-alanine + proton + Pimeloyl-CoA <-> 8-Amino-7-oxononanoate + Carbon dioxide + Coenzyme A | cytosol | 2.3.1.47 | - | -
adenosylmethionine-8-amino-7-oxononanoate transaminase | 8-Amino-7-oxononanoate + S-Adenosyl-L-methionine <-> S-Adenosyl-4-methylthio-2-oxobutanoate + 7,8-Diaminononanoate | cytosol | 2.6.1.62 | 1221265.3.63.peg | -
dethiobiotin synthase | ATP + Carbon dioxide + 7,8-Diaminononanoate -> ADP + Dethiobiotin + 3 proton + hydrogenphosphate | cytosol | 6.3.3.3 | 1221265.3.60.peg | -
Biotin synthase | S-Adenosyl-L-methionine + Dethiobiotin + Sulfur -> Biotin + 5-Deoxyadenosine + proton + L-methionine | cytosol | 2.8.1.6 | 1221265.3.3505.peg | -
biotin-carboxyl-carrier-protein:carbon-dioxide ligase (ADP-forming) | Holocarboxylase (biotin covalent bound to Lys residue of apoC) + ATP + Bicarbonate -> ADP + Carboxybiotin-carboxyl-carrier protein + proton + hydrogenphosphate | cytosol | - | (B761_RS0120035 or B761_RS0111950) and unknown gene and (B761_RS0120040 or B761_RS0111950) and unknown gene | -
Malonyl-CoA methyltransferase BioC | S-Adenosyl-L-methionine + Malonyl-CoA -> S-Adenosyl-L-homocysteine + Malonyl-CoA methyl ester | cytosol | 2.1.1.197 | - | -
Malonyl-CoA condensation catalyzed by FabH | proton + Malonyl-[acyl-carrier protein] + Malonyl-CoA methyl ester -> 3-ketoglutaryl-ACP methyl ester + Carbon dioxide + Coenzyme A | cytosol | - | - | -
3-ketoacyl-ACP-reductase (FabG) | 3-ketoglutaryl-ACP methyl ester + proton + Nicotinamide adenine dinucleotide phosphate - reduced -> 3-hydroxyglutaryl-ACP methyl ester + Nicotinamide adenine dinucleotide phosphate | cytosol | - | - | -
3-hydroxyacyl-ACP-dehydratase (FabZ) | 3-hydroxyglutaryl-ACP methyl ester -> Enoylglutaryl-ACP methyl ester + Water | cytosol | - | - | -
Enoyl-ACP-reductase (FabI) | Enoylglutaryl-ACP methyl ester + proton + Nicotinamide adenine dinucleotide phosphate - reduced -> Glutaryl-ACP methyl ester + Nicotinamide adenine dinucleotide phosphate | cytosol | - | - | -
Glutaryl-ACP condensation catalyzed by FabB or FabF | Glutaryl-ACP methyl ester + proton + Malonyl-[acyl-carrier protein] -> 3-ketopimeloyl-ACP methyl ester + acyl carrier protein + Carbon dioxide | cytosol | - | - | -
3-ketoacyl-ACP-reductase (FabG) | 3-ketopimeloyl-ACP methyl ester + proton + Nicotinamide adenine dinucleotide phosphate - reduced -> 3-hydroxypimeloyl-ACP methyl ester + Nicotinamide adenine dinucleotide phosphate | cytosol | - | - | -
3-hydroxyacyl-ACP-dehydratase (FabZ) | 3-hydroxypimeloyl-ACP methyl ester -> Enoylpimeloyl-ACP methyl ester + Water | cytosol | - | - | -
Enoyl-ACP-reductase (FabI) | Enoylpimeloyl-ACP methyl ester + proton + Nicotinamide adenine dinucleotide phosphate - reduced -> Nicotinamide adenine dinucleotide phosphate + Pimeloyl-ACP methyl ester | cytosol | - | - | -
Cleavage of ester from pimeloyl-ACP methyl ester (BioH) | Water + Pimeloyl-ACP methyl ester -> proton + methanol + Pimeloyl-ACP | cytosol | 3.1.1.85 | 1221265.3.64_6.peg | -

Genes: 1221265.3.63.peg, B761_RS0120035, B761_RS0111950, B761_RS0120040, 1221265.3.3505.peg, 1221265.3.60.peg, 1221265.3.64_6.peg

Subsystem: Biotin metabolism